A KEGG organism pathway
Organism: Xanthomonas campestris pv. raphani (Prokaryotes > Bacteria > other Gammaproteobacteria > Xanthomonas)
Projected from a reference pathway through KEGG orthologs, so not all of it need apply to this organism.

Reaction sequence 1
1. Acetyl-CoA + Oxaloacetate <=> Citrate. Citrate + CoA <=> Acetyl-CoA + H2O + Oxaloacetate (R00351, EC 2.3.3.1). Catalysed by citrate synthase: gltA (XCR_3575).
2. Citrate <=> Isocitrate. Citrate <=> cis-Aconitate + H2O (R01325, EC 4.2.1.3). Catalysed by aconitate hydratase: acnA (XCR_2113); aconitate hydratase 2 / 2-methylisocitrate dehydratase: acnB (XCR_2116). Then: Isocitrate <=> cis-Aconitate + H2O (R01900, EC 4.2.1.3). Catalysed by aconitate hydratase: acnA; aconitate hydratase 2 / 2-methylisocitrate dehydratase: acnB. Alternatively: Citrate <=> Isocitrate (R01324, EC 4.2.1.3). Catalysed by aconitate hydratase: acnA; aconitate hydratase 2 / 2-methylisocitrate dehydratase: acnB.
3. Isocitrate => 2-Oxoglutarate. Isocitrate + NADP+ <=> Oxalosuccinate + NADPH + H+ (R01899, EC 1.1.1.42). Catalysed by isocitrate dehydrogenase: XCR_0517. Then: Oxalosuccinate <=> 2-Oxoglutarate + CO2 (R00268, EC 1.1.1.42). Catalysed by isocitrate dehydrogenase: XCR_0517. Alternatively: Isocitrate + NADP+ <=> 2-Oxoglutarate + CO2 + NADPH + H+ (R00267, EC 1.1.1.42). Catalysed by isocitrate dehydrogenase: XCR_0517. Alternatively: Isocitrate + NAD+ <=> 2-Oxoglutarate + CO2 + NADH + H+ (R00709, EC 1.1.1.41). Catalysed by isocitrate dehydrogenase (NAD+): XCR_1165.
4. 2-Oxoglutarate + Enzyme N6-(lipoyl)lysine => [Dihydrolipoyllysine-residue succinyltransferase] S-succinyldihydrolipoyllysine. 2-Oxoglutarate + Thiamin diphosphate <=> 3-Carboxy-1-hydroxypropyl-ThPP + CO2 (R00621, EC 1.2.4.2). Catalysed by 2-oxoglutarate dehydrogenase E1 component: sucA (XCR_1752). Then: 3-Carboxy-1-hydroxypropyl-ThPP + Enzyme N6-(lipoyl)lysine <=> [Dihydrolipoyllysine-residue succinyltransferase] S-succinyldihydrolipoyllysine + Thiamin diphosphate (R03316, EC 1.2.4.2). Catalysed by 2-oxoglutarate dehydrogenase E1 component: sucA. Alternatively: 2-Oxoglutarate + Enzyme N6-(lipoyl)lysine <=> [Dihydrolipoyllysine-residue succinyltransferase] S-succinyldihydrolipoyllysine + CO2 (R01700, EC 1.2.4.2). Catalysed by 2-oxoglutarate dehydrogenase E1 component: sucA.
5. [Dihydrolipoyllysine-residue succinyltransferase] S-succinyldihydrolipoyllysine <=> Succinyl-CoA + Enzyme N6-(dihydrolipoyl)lysine. Succinyl-CoA + Enzyme N6-(dihydrolipoyl)lysine <=> CoA + [Dihydrolipoyllysine-residue succinyltransferase] S-succinyldihydrolipoyllysine (R02570, EC 2.3.1.61). Catalysed by 2-oxoglutarate dehydrogenase E2 component (dihydrolipoamide succinyltransferase): sucB (XCR_1750).
6. Enzyme N6-(dihydrolipoyl)lysine <=> Enzyme N6-(lipoyl)lysine. Enzyme N6-(dihydrolipoyl)lysine + NAD+ <=> Enzyme N6-(lipoyl)lysine + NADH + H+ (R07618, EC 1.8.1.4). Catalysed by dihydrolipoyl dehydrogenase: lpdA (XCR_0696), lpdA (XCR_1749).
7. Succinyl-CoA <=> Succinate. ATP + Succinate + CoA <=> ADP + Orthophosphate + Succinyl-CoA (R00405, EC 6.2.1.5). Catalysed by succinyl-CoA synthetase alpha subunit: XCR_3437; succinyl-CoA synthetase beta subunit: XCR_3438. Alternatively: Succinyl-CoA + Acetate <=> Acetyl-CoA + Succinate (R10343, EC 2.8.3.18). Catalysed by succinyl-CoA:acetate CoA-transferase: XCR_3969.
8. Succinate <=> Fumarate. Quinone + Succinate <=> Hydroquinone + Fumarate (R02164, EC 1.3.5.1). Catalysed by succinate dehydrogenase flavoprotein subunit: sdhA (XCR_2397); succinate dehydrogenase iron-sulfur subunit: XCR_2395; succinate dehydrogenase cytochrome b subunit: sdhC (XCR_2399); succinate dehydrogenase membrane anchor subunit: sdhD (XCR_2398).
9. Fumarate <=> (S)-Malate. (S)-Malate <=> Fumarate + H2O (R01082, EC 4.2.1.2). Catalysed by fumarate hydratase, class I: XCR_1688; fumarate hydratase, class II: XCR_1760.
10. (S)-Malate <=> Oxaloacetate. (S)-Malate + NAD+ <=> Oxaloacetate + NADH + H+ (R00342, EC 1.1.1.37). Catalysed by malate dehydrogenase: mdh (XCR_1121).

Reaction sequence 2
1. Pyruvate + Thiamin diphosphate => 2-(alpha-Hydroxyethyl)thiamine diphosphate. Pyruvate + Thiamin diphosphate <=> 2-(alpha-Hydroxyethyl)thiamine diphosphate + CO2 (R00014, EC 1.2.4.1). Catalysed by pyruvate dehydrogenase E1 component: XCR_3927.
2. 2-(alpha-Hydroxyethyl)thiamine diphosphate + Enzyme N6-(lipoyl)lysine <=> [Dihydrolipoyllysine-residue acetyltransferase] S-acetyldihydrolipoyllysine + Thiamin diphosphate (R03270, EC 1.2.4.1). Catalysed by pyruvate dehydrogenase E1 component: XCR_3927.
3. [Dihydrolipoyllysine-residue acetyltransferase] S-acetyldihydrolipoyllysine <=> Acetyl-CoA + Enzyme N6-(dihydrolipoyl)lysine. Acetyl-CoA + Enzyme N6-(dihydrolipoyl)lysine <=> CoA + [Dihydrolipoyllysine-residue acetyltransferase] S-acetyldihydrolipoyllysine (R02569, EC 2.3.1.12). Catalysed by pyruvate dehydrogenase E2 component (dihydrolipoyllysine-residue acetyltransferase): aceF (XCR_0694).
  Alternative to steps 1-3: Pyruvate => Acetyl-CoA. Pyruvate + CoA + NAD+ <=> Acetyl-CoA + CO2 + NADH + H+ (R00209, EC 1.2.1.104). Catalysed by pyruvate dehydrogenase E1 component: XCR_3927; dihydrolipoyl dehydrogenase: lpdA; pyruvate dehydrogenase E2 component (dihydrolipoyllysine-residue acetyltransferase): aceF.
4. Enzyme N6-(dihydrolipoyl)lysine <=> Enzyme N6-(lipoyl)lysine. Reaction R07618 (lpdA), as in step 6 of reaction sequence 1.

Name of this pathway: Citrate cycle (TCA cycle) - Xanthomonas campestris pv. raphani
KEGG pathway xcp00020
Class: Metabolism > Carbohydrate metabolism

Modules complete in this genome
  Citrate cycle, first carbon oxidation, oxaloacetate => 2-oxoglutarate (M00010)
  Citrate cycle, second carbon oxidation, 2-oxoglutarate => oxaloacetate (M00011)
  Citrate cycle (TCA cycle, Krebs cycle) (M00009)
  Pyruvate oxidation, pyruvate => acetyl-CoA (M00307)
  Methylcitrate cycle (M00982)
